Folate metabolism in Clostridium hathewayi DSM 13479
Subsystem of AGORA 1.03 Clostridium hathewayi DSM 13479, a genome-scale metabolic model of Clostridium hathewayi DSM 13479. It holds 22 reactions and 14 genes.

- chorismate + L-glutamine -> 4-amino-4-deoxychorismate + L-glutamate(1-) in the cytosol. 4-amino-4-deoxychorismate synthase (EC 2.6.1.85), encoded by g.26553.CDS.5153.
- ATP + Dihydropteroate + L-glutamate(1-) -> ADP + 7,8-Dihydrofolate + proton + hydrogenphosphate in the cytosol. dihydrofolate synthase (EC 6.3.2.12, 6.3.2.17), encoded by g.26553.CDS.1889 and g.26553.CDS.1889.
- 7,8-Dihydrofolate + Nicotinamide adenine dinucleotide phosphate <-> Folate + Nicotinamide adenine dinucleotide phosphate - reduced in the cytosol. dihydrofolate reductase, encoded by g.26553.CDS.5091.
- 7,8-Dihydrofolate + proton + Nicotinamide adenine dinucleotide phosphate - reduced <-> Nicotinamide adenine dinucleotide phosphate + 5,6,7,8-Tetrahydrofolate in the cytosol. Dihydrofolate Reductase (EC 1.5.1.3), encoded by g.26553.CDS.5091.
- ATP + L-glutamate(1-) + 5,6,7,8-Tetrahydrofolate -> ADP + proton + hydrogenphosphate + Tetrahydrofolyl-[Glu](2) in the cytosol. TetrahydrofolateL-glutamate gamma-ligase (ADP-forming) (EC 6.3.2.17), encoded by g.26553.CDS.1889 and g.26553.CDS.1889.
- ATP + Formate + 5,6,7,8-Tetrahydrofolate -> 10-Formyltetrahydrofolate + ADP + hydrogenphosphate in the cytosol. Formate-Tetrahydrofolate Ligase, encoded by g.26553.CDS.5461.
- 10-Formyltetrahydrofolate + ATP + 4 L-glutamate(1-) -> 10-formyltetrahydrofolate-[Glu](5) + ADP + 3 Water + proton + hydrogenphosphate in the cytosol. Folylpolyglutamate Synthetase (10Fthf), encoded by g.26553.CDS.1889 and g.26553.CDS.1889.
- Water + 5,10-Methenyltetrahydrofolate <-> 10-Formyltetrahydrofolate + proton in the cytosol. Methenyltetrahydrofolate Cyclohydrolase (EC 1.5.1.15, 3.5.4.9), encoded by g.26553.CDS.5461 or (g.26553.CDS.5444 and g.26553.CDS.5444).
- 5-Formiminotetrahydrofolate + L-glutamate(1-) <-> N-Formimidoyl-L-glutamate + proton + 5,6,7,8-Tetrahydrofolate in the cytosol. Glutamate formiminotransferase (EC 2.1.2.5) @ Glutamate formyltransferase, encoded by g.26553.CDS.5379.
- Glycine + Nicotinamide adenine dinucleotide + 5,6,7,8-Tetrahydrofolate -> carbon dioxide + 5,10-Methylenetetrahydrofolate + Nicotinamide adenine dinucleotide - reduced + Ammonium in the cytosol. Glycine Cleavage System (EC 1.4.4.2, 1.8.1.4, 2.1.2.10), encoded by g.26553.CDS.6001.
- 5-Methyltetrahydrofolate + Nicotinamide adenine dinucleotide phosphate <-> 2 proton + 5,10-Methylenetetrahydrofolate + Nicotinamide adenine dinucleotide phosphate - reduced in the cytosol. methylenetetrahydrofolate reductase NADPH2, encoded by g.26553.CDS.415 or g.26553.CDS.908.
- 5,10-Methylenetetrahydrofolate + Nicotinamide adenine dinucleotide phosphate <-> 5,10-Methenyltetrahydrofolate + Nicotinamide adenine dinucleotide phosphate - reduced in the cytosol. Methylenetetrahydrofolate Dehydrogenase (NADP) (EC 1.5.1.5), encoded by g.26553.CDS.5444 and g.26553.CDS.5444.
- 5-formyltetrahydrofolate(2-) + proton <-> Water + 5,10-Methenyltetrahydrofolate in the cytosol. aminomethyltransferase, encoded by g.26553.CDS.6001.
- 5-Formiminotetrahydrofolate + 2 proton <-> 5,10-Methenyltetrahydrofolate + Ammonium in the cytosol. Formiminotetrahydrofolate Cyclodeaminase (Ec 4.3.1.4), encoded by g.26553.CDS.5065.
- 5-Methyltetrahydrofolate + Nicotinamide adenine dinucleotide <-> 2 proton + 5,10-Methylenetetrahydrofolate + Nicotinamide adenine dinucleotide - reduced in the cytosol. 5-Methyltetrahydrofolate:NAD+ Oxidoreductase / Ec:1.5.1.20, encoded by g.26553.CDS.415 or g.26553.CDS.908.
- 7,8-dihydroneopterin 3-triphosphate(4-) + 3 Water -> Dihydroneopterin + 2 proton + 3 hydrogenphosphate in the cytosol. alkaline phosphatase (Dihydroneopterin) (EC 3.1.3.1), encoded by g.26553.CDS.3679.
- meso-2,6-Diaminoheptanedioate + Water + Nicotinamide adenine dinucleotide phosphate <-> proton + L-2-Amino-6-oxopimelate + Nicotinamide adenine dinucleotide phosphate - reduced + Ammonium in the cytosol. Meso-diaminopimelate D-dehydrogenase, encoded by g.26553.CDS.1022.
- 5-formyltetrahydrofolate(2-) + ATP -> ADP + 5,10-Methenyltetrahydrofolate + hydrogenphosphate in the cytosol. 5-Formethyltetrahydrofolate Cyclo-Ligase (EC 6.3.3.2), encoded by g.26553.CDS.3318.
- GTP + Water -> Formamidopyrimidine nucleoside triphosphate in the cytosol. GTP 7, 8-8, 9-Dihydrolase (EC 3.5.4.16), encoded by g.26553.CDS.408.
- Formamidopyrimidine nucleoside triphosphate + Water -> 2,5-Diaminopyrimidine nucleoside triphosphate + Formate + proton in the cytosol. Formamidopyrimidine Nucleoside Triphosphate 7, 8-8, 9-Dihydrolase (EC 3.5.4.16), encoded by g.26553.CDS.408.
- 2,5-Diaminopyrimidine nucleoside triphosphate -> 2,5-Diamino-6-(5-triphosphoryl-3,4-trihydroxy-2-oxopentyl)- amino-4-oxopyrimidine in the cytosol. GTP 7, 8-8, 9-Dihydrolase (EC 3.5.4.16), encoded by g.26553.CDS.408.
- 7,8-dihydroneopterin 3-triphosphate(4-) + Water -> 2,5-Diamino-6-(5-triphosphoryl-3,4-trihydroxy-2-oxopentyl)- amino-4-oxopyrimidine in the cytosol. 2-Amino-4-Hydroxy-6- (Erythro-1, 2, 3-Trihydroxypropyl) Dihydropteridine Triphosphate 7, 8-8, 9-Dihydrolase (EC 3.5.4.16), encoded by g.26553.CDS.408.